AGORA2 Clostridium perfringens F262: Caffeine metabolism
Organism: Clostridium perfringens F262
6 reactions and 4 genes.

reaction | equation | compartment | EC | gene rule | PMID
1,7-dimethylxanthine:oxygen oxidoreductase | H2O + O2 + Paraxanthine => 1,7-Dimethyluric acid + Hydrogen peroxide | cytosol | - | WP_034823766.1 | -
1-methylxanthine:oxygen oxidoreductase | 1-Methylxanthine + H2O + O2 => 1-Methyluric acid + Hydrogen peroxide | cytosol | - | WP_034823766.1 | -
3,7-dimethylxanthine:oxygen oxidoreductase | 3,7-Dimethylxanthine + H2O + O2 => 3,7-Dimethyluric acid + Hydrogen peroxide | cytosol | - | WP_034823766.1 | -
Caffeate carboxy-lyase | trans-caffeate + H+ <=> 3,4-Dihydroxystyrene + CO2 | cytosol | - | WP_003480055.1 or WP_003481132.1 | -
caffeyl-alcohol:NADP+ oxidoreductase | Caffeyl aldehyde + H+ + NADPH <=> Caffeyl alcohol + NADP+ | cytosol | - | WP_003481231.1 | -
7-methylxanthine:oxygen oxidoreductase | 7-Methylxanthine + H2O + O2 => 7-Methyluric acid + Hydrogen peroxide | cytosol | - | WP_034823766.1 | -

Genes: WP_034823766.1, WP_003480055.1, WP_003481132.1, WP_003481231.1